352_or_mb1_mdr_rdr_dp_mb2_lib_bz_fix (JorgeAEP/JorgeEspejel_MasterThesis): Cysteine Metabolism
Organism: an organism or community that the file does not name
16 reactions and 30 genes.
The model file names no subsystems; reactions are grouped by the subsystem or pathway that their identifiers have in BiGG, VMH, KEGG or MetaCyc, so a group may be only a fragment of its pathway.

1. Alanyl aminopeptidase (cys-gly), EC 3.4.11.1, 3.4.11.2, 3.4.11.23, 3.4.13.-, 3.4.13.18
   Cys Gly + H2O → L-Cysteine + Glycine  (cytosol)
   Genes: HDIOOA_00641 or HDIOOA_03213 or HDIOOA_04254 or HDIOOA_04383 or HDIOOA_04927

2. Cysteine Desulfhydrase, EC 4.4.1.1, 4.4.1.28, 4.4.1.8
   L-Cysteine + H2O → Hydrogen sulfide + Ammonium + Pyruvate  (cytosol)
   Genes: HDIOOA_00269 or HDIOOA_04310 or HDIOOA_04826

3. Cysteine synthase, EC 2.5.1.47, 2.5.1.65
   O-Acetyl-L-serine + Hydrogen sulfide → Acetate + L-Cysteine + H+  (cytosol)
   Genes: HDIOOA_01171 or HDIOOA_01699 or HDIOOA_04647

4. Cysteine desulfurase
   L-Cysteine ⇌ L-Alanine + Sulfur  (cytosol)
   Genes: HDIOOA_04927

5. Cysteine transaminase, EC 2.6.1.1, 2.6.1.3
   2-Oxoglutarate + L-Cysteine → L-Glutamate + Mercaptopyruvate  (cytosol)
   Genes: HDIOOA_01208

6. D-cysteine desulfhydrase, EC 4.4.1.15
   D-Cysteine + H2O → Hydrogen sulfide + Ammonium + Pyruvate  (cytosol)
   Genes: HDIOOA_04310

7. Sulfate adenyltransferase, EC 2.7.7.4
   ATP + GTP + H2O + Sulfate → Adenosine 5'-phosphosulfate + GDP + Phosphate + Diphosphate  (cytosol)
   Genes: HDIOOA_00739

8. Adenylyl-sulfate kinase, EC 2.7.1.25
   Adenosine 5'-phosphosulfate + ATP → ADP + H+ + 3'-Phosphoadenylyl sulfate  (cytosol)
   Genes: HDIOOA_00546 or HDIOOA_00739

9. Phosphoadenylyl-sulfate reductase (thioredoxin), EC 1.8.4.8
   3'-Phosphoadenylyl sulfate + Reduced thioredoxin → 2 H+ + Adenosine 3',5'-bisphosphate + Sulfite + Oxidized thioredoxin  (cytosol)
   Genes: HDIOOA_00737 or HDIOOA_00812 or HDIOOA_01276 or HDIOOA_02641 or HDIOOA_03330 or HDIOOA_03939 or (HDIOOA_00737 and HDIOOA_03939) or (HDIOOA_00737 and HDIOOA_04643) or (HDIOOA_00737 and HDIOOA_04727)

10. 3',5'-bisphosphate nucleotidase, EC 3.1.3.7, 3.1.3.97
   H2O + Adenosine 3',5'-bisphosphate → AMP + Phosphate  (cytosol)
   Genes: HDIOOA_01744

11. Sulfite reductase (NADPH2), EC 1.8.1.2
   5 H+ + 3 NADPH + Sulfite → 3 H2O + Hydrogen sulfide + 3 NADP+  (cytosol)
   Genes: HDIOOA_00735 or (HDIOOA_00735 and HDIOOA_03492)

12. Phosphoadenylyl-sulfate reductase (glutaredoxin), EC 1.8.4.8
   Glutaredoxin (reduced) + 3'-Phosphoadenylyl sulfate → Glutaredoxin (oxidized) + 2 H+ + Adenosine 3',5'-bisphosphate + Sulfite  (cytosol)
   Genes: HDIOOA_00737 or HDIOOA_00885 or HDIOOA_01899 or HDIOOA_01939 or (HDIOOA_00737 and HDIOOA_01899) or (HDIOOA_00737 and HDIOOA_01939)

13. Serine O-acetyltransferase, EC 2.3.1.30
   Acetyl-CoA + L-Serine ⇌ O-Acetyl-L-serine + CoA  (cytosol)
   Genes: HDIOOA_01353 or HDIOOA_03789

14. Cysteine synthase  Thiosulfate, EC 2.5.1.47, 2.5.1.49, 4.2.99.8
   O-Acetyl-L-serine + Reduced thioredoxin + Thiosulfate → Acetate + L-Cysteine + H+ + Sulfite + Oxidized thioredoxin  (cytosol)
   Genes: HDIOOA_01699

15. O-acetyl-L-serine sulfhydrylase, EC 2.5.1.47
   O-Acetyl-L-serine + Thiosulfate → Acetate + S-Sulfo-L-cysteine  (cytosol)
   Genes: HDIOOA_01699

16. S-sulfo-L-cysteine sulfite lyase
   2 Reduced glutathione + S-Sulfo-L-cysteine → L-Cysteine + Oxidized glutathione + H+ + Sulfite  (cytosol)